One subsystem of Lactobacillus rhamnosus strain Lrh1 (Tjmoutinho/Lactobacillus), a genome-scale metabolic model of Lacticaseibacillus rhamnosus: 10 reactions and 9 genes.
The model file names no subsystems; reactions are grouped by the subsystem or pathway that their identifiers have in BiGG, VMH, KEGG or MetaCyc, so a group may be only a fragment of its pathway.

1. N-Ribosylnicotinamide:orthophosphate ribosyltransferase, EC 2.4.2.1
   Phosphate + N-Ribosylnicotinamide <-> H+ + Nicotinamide + Ribose 1-phosphate  (cytosol)
   Genes: 47715_._149_._peg_._1639

2. Nicotinamide amidohydrolase, EC 3.5.1.19, 3.5.1.4
   H2O + Nicotinamide -> NH3 + Niacin  (cytosol)
   Genes: 47715_._149_._peg_._2503

3. Nicotinate D-ribonucleoside:orthophosphate ribosyltransferase, EC 2.4.2.1
   Phosphate + Nicotinate D-ribonucleoside <-> H+ + Niacin + Ribose 1-phosphate  (cytosol)
   Genes: 47715_._149_._peg_._1639

4. Nicotinate D-ribonucleotide:diphosphate phosphoribosyltransferase, EC 2.4.2.11
   PPi + Nicotinate ribonucleotide <-> PRPP + Niacin  (cytosol)
   Genes: 47715_._149_._peg_._2034 or 47715_._149_._peg_._2504

5. Nicotinate-nucleotide:pyrophosphate phosphoribosyltransferase (carboxylating), EC 2.4.2.19
   H+ + PRPP + Quinolinate -> CO2 + PPi + Nicotinate ribonucleotide  (cytosol)
   Genes: 47715_._149_._peg_._617

6. ATP:nicotinamide-nucleotide adenylyltransferase, EC 2.7.7.1, 2.7.7.18
   ATP + Nicotinate ribonucleotide <-> PPi + Deamido-NAD  (cytosol)
   Genes: 47715_._149_._peg_._728 or 47715_._149_._peg_._728

7. deamido-NAD+:ammonia ligase (AMP-forming), EC 6.3.1.5, 6.3.5.1
   ATP + NH3 + Deamido-NAD -> NAD + PPi + AMP + 2 H+  (cytosol)
   Genes: 47715_._149_._peg_._2027

8. ATP:N-ribosylnicotinamide 5'-phosphotransferase, EC 2.7.1.22
   ATP + N-Ribosylnicotinamide <-> ADP + H+ + Nicotinamide ribonucleotide  (cytosol)
   Genes: 47715_._149_._peg_._2499

9. ATP:nicotinamide-nucleotide adenylyltransferase, EC 2.7.7.1, 2.7.7.18
   ATP + Nicotinamide ribonucleotide <-> NAD + PPi  (cytosol)
   Genes: 47715_._149_._peg_._728

10. ATP:NAD+ 2'-phosphotransferase, EC 2.7.1.23
   ATP + NAD <-> NADP + ADP + H+  (cytosol)
   Genes: 47715_._149_._peg_._456

Subsystem: Nicotinate and nicotinamide metabolism